SRR9205563.asm1 (Gibbons-Lab/2021_microbiome_course_data): Aromatic Compound degradation
Organism: an organism or community that the file does not name
7 reactions and 4 genes.
The model file names no subsystems; reactions are grouped by the subsystem or pathway that their identifiers have in BiGG, VMH, KEGG or MetaCyc, so a group may be only a fragment of its pathway.

1. Benzoate CoA ligase (BCOALIG), EC 6.2.1.25
   ATP + Benzoate + CoA + 4 H+ => AMP + Benzoyl-CoA + Diphosphate  (cytosol)
   Genes: k141_18_76

2. Benzoylsuccinyl-CoA thiolase (BSCT)
   CoA + 4 H+ + O-Succinylbenzoyl-CoA <=> Benzoyl-CoA + Succinyl-CoA  (cytosol)

3. Succinyl:benzoate CoA transferase (SUCBZT1)
   Benzoate + 4 H+ + Succinyl-CoA <=> Benzoyl-CoA + Succinate  (cytosol)
   Genes: k141_92_79

4. Succinyl:4-hydroxybenzoate CoA transferase (SUCBZT2)
   4-Hydroxybenzoate + Succinyl-CoA <=> 4 hydroxybenoyl CoA + Succinate  (cytosol)
   Genes: k141_92_79

5. 4-hydroxybenzoate--coenzyme A ligase (BCOALIG2), EC 6.2.1.27
   4-Hydroxybenzoate + ATP + CoA => 4 hydroxybenoyl CoA + AMP + Diphosphate  (cytosol)
   Genes: k141_18_76

6. Benzylsuccinate synthase (BZSS), EC 4.1.99.11
   Fumarate + Toluene <=> Benzylsuccinate  (cytosol)
   Genes: k141_27_18

7. 2-[hydroxy(phenyl)methyl]-succinyl-CoA dehydrogenase (HMPSCD)
   (Hydroxymethylphenyl)succinyl-CoA + NAD+ <=> H+ + NADH + O-Succinylbenzoyl-CoA  (cytosol)
   Genes: k141_42_25